13076.0 (lanl/friendlyNets): Reactions with no subsystem (part 2 of 2)
Organism: Globicatella sanguinis
224 reactions and 188 genes.

112. CDP-diacylglycerol synthetase (n-C14:1), EC 2.7.7.41
   CTP + 1,2-ditetradec-7-enoyl-sn-glycerol 3-phosphate → CDP-1,2-ditetradec-7-enoylglycerol + PPi + H+  (cytosol)
   Genes: WP_066124730.1

113. anteisoheptadecanoyl-Diacylglycerol kinase, EC 2.7.1.107
   1,2-Dianteisoheptadecanoyl-sn-glycerol + ATP ⇌ 1,2-dianteisoheptadecanoyl-sn-glycerol 3-phosphate + ADP  (cytosol)
   Genes: WP_066124829.1

114. anteisoheptadecanoyl-phosphatidate cytidylyltransferase, EC 2.7.7.41
   CTP + 1,2-dianteisoheptadecanoyl-sn-glycerol 3-phosphate → CDP-1,2-dianteisoheptadecanoylglycerol + PPi + H+  (cytosol)
   Genes: WP_066124730.1

115. 7-methyl-3-hydroxy-octanoyl-ACP hydro-lyase, EC 4.2.1.0
   7-methyl-3-hydroxy-octanoyl-ACP ⇌ 7-methyl-trans-oct-2-enoyl-ACP + H2O  (cytosol)
   Genes: WP_174519402.1

116. NAD kinase (dTTP), EC 2.7.1.23
   TTP + NAD → dTDP + NADP + H+  (cytosol)
   Genes: WP_101813885.1

117. palmitoyl-lipoteichoic acid synthesis (n=24), linked, N-acetylglucosamine substituted, EC 2.7.8.-
   Palmitoyllipoteichoic acid (n=24), linked, unsubstituted + 24 UDP-N-acetylglucosamine ⇌ Palmitoyllipoteichoic acid (n=24), linked, N-acetyl-D-glucosamine + 24 UDP  (cytosol)
   Genes: WP_066126331.1

118. methionyl aminopeptidase
   gly-pro-L + H2O → L-Proline + Glycine  (cytosol)
   Genes: WP_101813219.1 or WP_180764765.1 or WP_101813317.1

119. FACOAL150(anteiso), EC 6.2.1.3
   fa4 + ATP + CoA → fa4coa + PPi + AMP  (cytosol)
   Genes: WP_066125805.1 or WP_101813047.1 or WP_101813679.1

120. lactate oxidation, EC 1.1.2.3
   L-Lactate + Ubiquinone-8 → Ubiquinol-8 + Pyruvate  (cytosol)
   Genes: WP_066124858.1 or WP_101813782.1

121. UTP:pyruvate 2-O-phosphotransferase, EC 2.7.1.40
   UTP + Pyruvate → UDP + Phosphoenolpyruvate + H+  (cytosol)
   Genes: WP_066124069.1

122. CTP:pyruvate 2-O-phosphotransferase, EC 2.7.1.40
   Pyruvate + CTP → Phosphoenolpyruvate + H+ + CDP  (cytosol)
   Genes: WP_066124069.1

123. pyruvate carboxylase
   H2O + ATP + CO2 + Pyruvate → ADP + Phosphate + Oxaloacetate + 2 H+  (cytosol)

124. citrate oxaloacetate-lyase (forming acetate from the pro-S carboxymethyl group of citrate), EC 4.1.3.6
   Citrate ⇌ Acetate + Oxaloacetate  (cytosol)
   Genes: WP_101813054.1 or WP_101813053.1 or WP_066126277.1

125. isopentadecanoyl-Diacylglycerol kinase, EC 2.7.1.107
   1,2-Diisopentadecanoyl-sn-glycerol + ATP ⇌ 1,2-diisopentadecanoyl-sn-glycerol 3-phosphate + ADP  (cytosol)
   Genes: WP_066124829.1

126. isopentadecanoyl-phosphatidate cytidylyltransferase, EC 2.7.7.41
   CTP + 1,2-diisopentadecanoyl-sn-glycerol 3-phosphate → PPi + H+ + CDP-1,2-diisopentadecanoylglycerol  (cytosol)
   Genes: WP_066124730.1

127. anteisopentadecanoyl-lipoteichoic acid synthesis (n=24), linked, N-acetylglucosamine substituted, EC 2.7.8.-
   Anteisopentadecanoyllipoteichoic acid (n=24), linked, unsubstituted + 24 UDP-N-acetylglucosamine ⇌ Anteisopentadecanoyllipoteichoic acid (n=24), linked, N-acetyl-D-glucosamine + 24 UDP  (cytosol)
   Genes: WP_066126331.1

128. diacylglycerol kinase (n-C18:1), EC 2.7.1.107
   1,2-Diacyl-sn-glycerol dioctadec-11-enoyl + ATP ⇌ 1,2-dioctadec-11-enoyl-sn-glycerol 3-phosphate + ADP  (cytosol)
   Genes: WP_066124829.1

129. CDP-diacylglycerol synthetase (n-C18:1), EC 2.7.7.41
   CTP + 1,2-dioctadec-11-enoyl-sn-glycerol 3-phosphate → PPi + H+ + CDP-1,2-dioctadec-11-enoylglycerol  (cytosol)
   Genes: WP_066124730.1

130. diacylglycerol kinase (n-C16:0), EC 2.7.1.107
   1,2-Diacyl-sn-glycerol dihexadecanoyl + ATP → 1,2-dihexadecanoyl-sn-glycerol 3-phosphate + ADP  (cytosol)
   Genes: WP_066124829.1

131. CDP-diacylglycerol synthetase (n-C16:0), EC 2.7.7.41
   CTP + 1,2-dihexadecanoyl-sn-glycerol 3-phosphate → PPi + H+ + CDP-1,2-dihexadecanoylglycerol  (cytosol)
   Genes: WP_066124730.1

132. Undecaprenyl-diphospho-N-acetylmuramoyl-(N-acetylglucosamine)-, EC 6.3.1.2
   Undecaprenyl-diphospho-N-acetylmuramoyl-(N-acetylglucosamine)-L-alanyl-D-glutamyl-L-lysyl-D-alanyl-D-alanine + ATP + NH3 → Undecaprenyl-diphospho-N-acetylmuramoyl-(N-acetylglucosamine)-L-alanyl-D-glutaminyl-L-lysyl-D-alanyl-D-alanine + ADP + Phosphate + H+  (cytosol)
   Genes: WP_066126428.1

133. guanylate kinase (GMP:dATP)
   H+ + dATP + GMP ⇌ GDP + dADP  (cytosol)
   Genes: WP_101813518.1

134. 6-methyl-3-hydroxy-octanoyl-ACP hydro-lyase, EC 4.2.1.0
   6-methyl-3-hydroxy-octanoyl-ACP ⇌ 6-methyl-trans-oct-2-enoyl-ACP + H2O  (cytosol)
   Genes: WP_174519402.1

135. RNA transcription
   → RNA transcription  (cytosol)
   Genes: (WP_101813667.1 or WP_066125593.1) and WP_066126814.1 and WP_101813006.1 and WP_101813378.1 and WP_101813124.1 and WP_066124350.1 and (WP_101813667.1 or WP_066125593.1) and WP_066125737.1 and WP_180764762.1

136. murein D,D-carboxypeptidase (murein5p4p) (periplasm), EC 3.4.16.4
   two linked disacharide pentapeptide and tetrapeptide murein units (uncrosslinked, middle of chain) + H2O ⇌ D-Alanine + two linked disacharide tetrapeptide murein units (uncrosslinked, middle of chain)  (cytosol)
   Genes: WP_257876977.1 or WP_101813716.1

137. UDP-N-acetylmuramoyl-L-alanyl-D-gamma-glutamyl-meso-2,6-diaminopimelate-D-alanine L,D-carboxypeptidase
   UDP-N-acetylmuramoyl-L-alanyl-D-gamma-glutamyl-meso-2,6-diaminopimelate-D-alanine + H2O ⇌ UDP-N-acetylmuramoyl-L-alanyl-D-gamma-glutamyl-meso-2-6-diaminopimelate + D-Alanine  (cytosol)
   Genes: WP_219526016.1 or WP_101813540.1

138. murein D,D-carboxypeptidase (murein5px4p) (periplasm), EC 3.4.16.4
   two disacharide linked murein units, pentapeptide crosslinked tetrapeptide (A2pm->D-ala) (middle of chain) + H2O ⇌ D-Alanine + two disacharide linked murein units, tetrapeptide corsslinked tetrapeptide (A2pm->D-ala) (middle of chain)  (cytosol)
   Genes: WP_257876977.1 or WP_101813716.1

139. D-alanine-poly(phosphoribitol) ligase, EC 6.1.1.13
   45 ATP + 45 D-Alanine + Prenol-45n teichoic acid → Prenol-45n teichoic acid-alanine substituted + 45 PPi + 45 AMP + 90 H+  (cytosol)

140. stearoyl-lipoteichoic acid synthesis (n=24), unlinked, D-alanine substituted
   24 ATP + 24 D-Alanine + Stearoyllipoteichoic acid (n=24), linked, unsubstituted → 24 PPi + 24 AMP + 48 H+ + Stearoyllipoteichoic acid (n=24), linked, D-alanine substituted  (cytosol)

141. murein D,D-endopeptidase (murein4px4p) (periplasm)
   two disacharide linked murein units, tetrapeptide corsslinked tetrapeptide (A2pm->D-ala) (middle of chain) + H2O ⇌ two linked disacharide tetrapeptide murein units (uncrosslinked, middle of chain)  (cytosol)
   Genes: WP_257876977.1 or WP_101813716.1

142. 3-hydroxyacyl-[acyl-carrier-protein] dehydratase (n-C18:1), EC 4.2.1.61
   (R)-3-hydroxy-cis-vacc-11-enoyl-[acyl-carrier protein] ⇌ trans-3-cis-11-vacceoyl-[acyl-carrier protein] + H2O  (cytosol)
   Genes: WP_174519402.1

143. aminopeptidase, EC 3.4.13.18
   Ala-Leu + H2O → L-Alanine + L-Leucine  (cytosol)
   Genes: WP_101813219.1 or WP_180764765.1 or WP_101813317.1

144. FACOAL170(anteiso), EC 6.2.1.3
   fa12 + ATP + CoA → fa12coa + PPi + AMP  (cytosol)
   Genes: WP_066125805.1 or WP_101813047.1 or WP_101813679.1

145. Protein biosynthesis
   → Protein biosynthesis  (cytosol)
   Genes: WP_066125051.1 or WP_066124327.1 or WP_101813786.1 or WP_066125045.1 or (WP_101813615.1 and WP_066125605.1 and WP_101814026.1 and WP_101813442.1 and WP_066126588.1 and WP_101813777.1 and WP_066125049.1 and WP_066124395.1 and WP_066127071.1 and WP_066124361.1 and WP_078755479.1 and WP_071409046.1 and WP_066126806.1 and WP_066124372.1 and WP_066124251.1 and WP_257876959.1 and WP_066124353.1 and WP_066125433.1 and WP_066126091.1 and WP_066124386.1 and WP_066125169.1 and WP_066124248.1 and WP_066124393.1 and WP_066124402.1 and WP_101813576.1 and WP_234982959.1 and WP_066124400.1 and WP_101813328.1 and WP_101813056.1 and WP_101813792.1 and WP_066124379.1 and WP_101813575.1 and WP_066126812.1 and WP_066126437.1 and WP_101813069.1 and WP_066124396.1 and WP_101813577.1 and WP_066124374.1 and WP_101812967.1 and WP_066124358.1 and WP_066123339.1 and WP_066124398.1 and WP_101813251.1 and (WP_066125827.1 or WP_066125037.1) and WP_101813373.1 and WP_066124388.1 and WP_101812946.1 and WP_066124617.1 and WP_066124382.1 and WP_101812931.1 and WP_066125047.1 and WP_066124368.1 and WP_066124835.1 and WP_101813696.1 and WP_066124370.1 and WP_066126585.1 and WP_022155406.1 and WP_066124410.1 and WP_101813637.1 and WP_066126785.1 and WP_066124363.1 and WP_066124348.1 and WP_066125221.1 and WP_101813778.1 and WP_078755234.1 and WP_066124112.1 and WP_066124412.1 and WP_245631268.1 and WP_066124351.1 and WP_101813079.1 and WP_101813388.1 and WP_066124384.1 and WP_066127078.1 and WP_066124377.1)

146. polyphosphate kinase, EC 2.7.4.1
   ATP + Phosphate ⇌ ADP + PPi  (cytosol)
   Genes: WP_101813245.1

147. N-Acetyl-D-glucosamine(anhydrous)N-Acetylmuramyl-tripeptide amidase
   N-Acetyl-D-glucosamine(anhydrous)N-Acetylmuramyl-tripeptide + H2O ⇌ L-alanine-D-glutamate-meso-2,6-diaminoheptanedioate + N-Acetyl-D-glucosamine(anhydrous)N-Acetylmuramic acid  (cytosol)
   Genes: WP_101813059.1 or WP_101813132.1 or WP_101813616.1

148. anhydrous-N-Acetylmuramyl-tripeptide amidase
   1,6-anhydrous-N-Acetylmuramyl-tripeptide + H2O ⇌ 1,6-anhydrous-N-Acetylmuramate + L-alanine-D-glutamate-meso-2,6-diaminoheptanedioate  (cytosol)
   Genes: WP_101813059.1 or WP_101813132.1 or WP_101813616.1

149. anhydrous-N-Acetylmuramyl-tetrapeptide amidase
   1,6-anhydrous-N-Acetylmuramyl-tetrapeptide + H2O ⇌ L-alanine-D-glutamate-meso-2,6-diaminoheptanedioate-D-alanine + 1,6-anhydrous-N-Acetylmuramate  (cytosol)
   Genes: WP_101813059.1 or WP_101813132.1 or WP_101813616.1

150. N-Acetyl-D-glucosamine(anhydrous)N-Acetylmuramyl-tetrapeptide amidase
   N-Acetyl-D-glucosamine(anhydrous)N-Acetylmuramyl-tetrapeptide + H2O ⇌ L-alanine-D-glutamate-meso-2,6-diaminoheptanedioate-D-alanine + N-Acetyl-D-glucosamine(anhydrous)N-Acetylmuramic acid  (cytosol)
   Genes: WP_101813059.1 or WP_101813132.1 or WP_101813616.1

151. isohexadecanoyl-Diacylglycerol kinase, EC 2.7.1.107
   1,2-Diisohexadecanoyl-sn-glycerol + ATP → ADP + 1,2-diisohexadecanoyl-sn-glycerol 3-phosphate  (cytosol)
   Genes: WP_066124829.1

152. isohexadecanoyl-phosphatidate cytidylyltransferase, EC 2.7.7.41
   1,2-diisohexadecanoyl-sn-glycerol 3-phosphate + CTP → CDP-1,2-diisohexadecanoylglycerol + PPi + H+  (cytosol)
   Genes: WP_066124730.1

153. Lysophospholipase L2 (2-acylglycerophosphoglycerol, n-C14:1), EC 3.1.1.5
   2-Acyl-sn-glycero-3-phosphoglycerol tetradec-7-enoyl + H2O → H+ + Glycerophosphoglycerol + tetradecenoate  (cytosol)
   Genes: WP_101813288.1 or WP_101813883.1

154. diacylglycerol kinase (n-C18:0), EC 2.7.1.107
   1,2-Diacyl-sn-glycerol dioctadecanoyl + ATP → ADP + 1,2-dioctadecanoyl-sn-glycerol 3-phosphate  (cytosol)
   Genes: WP_066124829.1

155. CDP-diacylglycerol synthetase (n-C18:0), EC 2.7.7.41
   1,2-dioctadecanoyl-sn-glycerol 3-phosphate + CTP → CDP-1,2-dioctadecanoylglycerol + PPi + H+  (cytosol)
   Genes: WP_066124730.1

156. 1-Deoxy-D-xylulose kinase, EC 2.7.1.-
   1-Deoxy-D-xylulose + ATP → 1-deoxy-D-xylulose5-phosphate + ADP + H+  (cytosol)
   Genes: WP_101813431.1

157. Arbutin 6-phosphate glucohydrolase, EC 3.2.1.86
   H2O + Arbutin-6P ⇌ D-glucose-6-phosphate + Quinol  (cytosol)
   Genes: WP_101813643.1 or WP_257876958.1 or WP_101813639.1 or WP_101813185.1 or WP_101813186.1

158. 13-methyl-3-hydroxy-tetra-decanoyl-ACP hydro-lyase, EC 4.2.1.0
   13-methyl-3-hydroxy-tetra-decanoyl-ACP ⇌ 13-methyl-trans-tetra-dec-2-enoyl-ACP + H2O  (cytosol)
   Genes: WP_174519402.1

159. 6-phospho-beta-glucosidase
   H2O + Salicin-6P → D-glucose-6-phosphate + Saligenin  (cytosol)
   Genes: WP_101813643.1 or WP_257876958.1 or WP_101813639.1 or WP_101813185.1 or WP_101813186.1

160. isoheptadecanoyl-Diacylglycerol kinase, EC 2.7.1.107
   1,2-Diisoheptadecanoyl-sn-glycerol + ATP ⇌ 1,2-diisoheptadecanoyl-sn-glycerol 3-phosphate + ADP  (cytosol)
   Genes: WP_066124829.1

161. isoheptadecanoyl-phosphatidate cytidylyltransferase, EC 2.7.7.41
   CTP + 1,2-diisoheptadecanoyl-sn-glycerol 3-phosphate → PPi + H+ + CDP-1,2-diisoheptadecanoylglycerol  (cytosol)
   Genes: WP_066124730.1

162. 3-hydroxyacyl-[acyl-carrier-protein] dehydratase (n-C18:0), EC 4.2.1.61
   R-3-Hydroxyoctadecanoyl-acyl-carrierprotein- ⇌ trans-octadec-2-enoyl-[acyl-carrier protein] + H2O  (cytosol)
   Genes: WP_174519402.1

163. teichuronic acid (n=45), unlinked, GalNAc-GlcA repeated
   45 UDP-N-acetyl-D-galactosamine + 45 UDPglucuronate ⇌ teichuronic acid (GlcA + GalNac, 45 repeating unit) + 45 UDP + 45 UMP  (cytosol)
   Genes: WP_101813620.1 and WP_101813622.1

164. 3-Oxooctodecanoyl-ACP:malonyl-[acyl-carrier-protein] C-acyltransferase (decarboxylating), EC 2.3.1.0
   hexadecanoyl-acp + Malonyl-acyl-carrierprotein- → CO2 + ACP + 3-Oxooctodecanoyl-ACP  (cytosol)
   Genes: WP_066125714.1 or WP_066125467.1

165. 3-Hydroxyoctodecanoyl-ACP:NADP+ oxidoreductase, EC 1.1.1.0
   3-Oxooctodecanoyl-ACP + NADPH + H+ ⇌ 3-Hydroxyoctodecanoyl-ACP + NADP  (cytosol)
   Genes: WP_066125711.1

166. trans-Octodec-2-enoyl-ACP hydro-lyase, EC 4.2.1.0
   3-Hydroxyoctodecanoyl-ACP ⇌ trans-Octodec-2-enoyl-ACP + H2O  (cytosol)
   Genes: WP_174519402.1

167. isopentadecanoyl-lipoteichoic acid synthesis (n=24), linked, N-acetylglucosamine substituted, EC 2.7.8.-
   Isopentadecanoyllipoteichoic acid (n=24), linked, unsubstituted + 24 UDP-N-acetylglucosamine ⇌ Isopentadecanoyllipoteichoic acid (n=24), linked, N-acetyl-D-glucosamine + 24 UDP  (cytosol)
   Genes: WP_066126331.1

168. L-Lactate dehydrogenase (menaquinone), EC 1.1.2.3
   Menaquinone 8 + L-Lactate → Menaquinol 8 + Pyruvate  (cytosol)
   Genes: WP_066124858.1 or WP_101813782.1

169. anteisopentadecanoyl-Diacylglycerol kinase, EC 2.7.1.107
   1,2-Dianteisopentadecanoyl-sn-glycerol + ATP ⇌ ADP + 1,2-dianteisopentadecanoyl-sn-glycerol 3-phosphate  (cytosol)
   Genes: WP_066124829.1

170. anteisopentadecanoyl-phosphatidate cytidylyltransferase, EC 2.7.7.41
   1,2-dianteisopentadecanoyl-sn-glycerol 3-phosphate + CTP → PPi + H+ + CDP-1,2-dianteisopentadecanoylglycerol  (cytosol)
   Genes: WP_066124730.1

171. 9-methyl-3-hydroxy-decanoyl-ACP hydro-lyase, EC 4.2.1.0
   9-methyl-3-hydroxy-decanoyl-ACP ⇌ 9-methyl-trans-dec-2-enoyl-ACP + H2O  (cytosol)
   Genes: WP_174519402.1

172. Lysophospholipase L2 (2-acylglycerophosphoethanolamine, n-C14:1), EC 3.1.1.5
   2-Acyl-sn-glycero-3-phosphoethanolamine tetradec-7-enoyl + H2O → H+ + Glycerophosphoethanolamine + tetradecenoate  (cytosol)
   Genes: WP_101813288.1 or WP_101813883.1

173. FACOAL140(ISO), EC 6.2.1.3
   fa1 + ATP + CoA → fa1coa + PPi + AMP  (cytosol)
   Genes: WP_066125805.1 or WP_101813047.1 or WP_101813679.1

174. PPTT, EC 2.5.1.-, 2.5.1.33
   Isopentenyldiphosphate + pendp → PPi + H+ + all-trans-Hexaprenyl diphosphate  (cytosol)
   Genes: WP_101814036.1 or WP_101814035.1

175. trans-hexaprenyltranstransferase, EC 2.5.1.-, 2.5.1.30
   Isopentenyldiphosphate + all-trans-Hexaprenyl diphosphate → all-trans-Heptaprenyl diphosphate + PPi + H+  (cytosol)
   Genes: WP_101814036.1 and WP_101814035.1

176. rxn12008, EC 2.5.1.-
   Isopentenyldiphosphate + all-trans-Heptaprenyl diphosphate → Farnesylfarnesylgeraniol + PPi + H+  (cytosol)

177. FACOAL170(ISO), EC 6.2.1.3
   fa11 + ATP + CoA → fa11coa + PPi + AMP  (cytosol)
   Genes: WP_066125805.1 or WP_101813047.1 or WP_101813679.1

178. Lysophospholipase L1 (2-acylglycerophosphoethanolamine, n-C18:0) (periplasm), EC 3.1.1.5
   H2O + H+ + L-2-Lysophosphatidylethanolamine → Glycerophosphoethanolamine + ocdca  (cytosol)
   Genes: WP_101813288.1 or WP_101813883.1

179. FACOAL150(ISO), EC 6.2.1.3
   fa3 + ATP + CoA → fa3coa + PPi + AMP  (cytosol)
   Genes: WP_066125805.1 or WP_101813047.1 or WP_101813679.1

180. 3-Hydroxy-2-methylpropanoate:NAD+ oxidoreductase, EC 1.1.1.31
   3-Hydroxyisobutyrate + NAD ⇌ 3-Oxo-2-methylpropanoate + NADH + H+  (cytosol)
   Genes: WP_066125797.1 or WP_101813349.1

181. Dihydrolipoamide:NAD+ oxidoreductase, EC 1.8.1.4
   NAD + Dihydrolipoamide ⇌ NADH + H+ + Lipoamide  (cytosol)
   Genes: WP_071409282.1

182. isohexadecanoyl-lipoteichoic acid synthesis (n=24), linked, N-acetylglucosamine substituted, EC 2.7.8.-
   Isohexadecanoyllipoteichoic acid (n=24), linked, unsubstituted + 24 UDP-N-acetylglucosamine ⇌ Isohexadecanoyllipoteichoic acid (n=24), linked, N-acetyl-D-glucosamine + 24 UDP  (cytosol)
   Genes: WP_066126331.1

183. Lysophospholipase L2 (2-acylglycerophosphotidate, n-C14:1), EC 3.1.1.5
   2-tetradec-7-enoyl-sn-glycerol 3-phosphate + H2O → 2 H+ + Glycerol-3-phosphate + tetradecenoate  (cytosol)
   Genes: WP_101813288.1 or WP_101813883.1

184. murein D,D-endopeptidase (murein4px4px4p) (periplasm)
   three disacharide linked murein units (tetrapeptide crosslinked tetrapeptide (A2pm->D-ala) & tetrapeptide corsslinked tetrapeptide (A2pm->D-ala)) (middle of chain) + H2O ⇌ three disacharide linked murein units (tetrapeptide crosslinked tetrapeptide (A2pm->D-ala), one uncrosslinked tetrapaptide) (middle of chain)  (cytosol)
   Genes: WP_257876977.1 or WP_101813716.1

185. diacylglycerol kinase (n-C12:0), EC 2.7.1.107
   1,2-Diacyl-sn-glycerol didodecanoyl + ATP → ADP + 1,2-didodecanoyl-sn-glycerol 3-phosphate  (cytosol)
   Genes: WP_066124829.1

186. CDP-diacylglycerol synthetase (n-C12:0), EC 2.7.7.41
   1,2-didodecanoyl-sn-glycerol 3-phosphate + CTP → CDP-1,2-didodecanoylglycerol + PPi + H+  (cytosol)
   Genes: WP_066124730.1

187. 6-phospho-beta-D-glucosyl-(1->4)-D-glucose 6-phosphoglucohydrolase, EC 3.2.1.86
   cellobiose 6-phoshate + H2O → D-Glucose + D-glucose-6-phosphate  (cytosol)
   Genes: WP_101813643.1 or WP_257876958.1 or WP_101813639.1 or WP_101813185.1 or WP_101813186.1

188. Undecaprenyl-diphospho-N-acetylmuramoyl-(N-acetylglucosamine)-, EC 6.3.1.2
   ATP + NH3 + Undecaprenyl-diphospho-N-acetylmuramoyl--N-acetylglucosamine-L-ala-D-glu-meso-2-6-diaminopimeloyl-D-ala-D-ala → Undecaprenyl-diphospho-N-acetylmuramoyl-(N-acetylglucosamine)-L-alanyl-D-glutaminyl-meso-2,6-diaminopimeloyl-D-alanyl-D-alanine + ADP + Phosphate + H+  (cytosol)
   Genes: WP_066126428.1

189. 3-hydroxyacyl-[acyl-carrier-protein] dehydratase (n-C14:1), EC 4.2.1.61
   (R)-3-hydroxy-cis-myristol-7-eoyl-[acyl-carrier protein] ⇌ trans-3-cis-7-myristoleoyl-[acyl-carrier protein] + H2O  (cytosol)
   Genes: WP_174519402.1

190. myristoyl-lipoteichoic acid synthesis (n=24), linked, N-acetylglucosamine substituted, EC 2.7.8.-
   Myristoyllipoteichoic acid (n=24), linked, unsubstituted + 24 UDP-N-acetylglucosamine ⇌ Myristoyllipoteichoic acid (n=24), linked, N-acetyl-D-glucosamine + 24 UDP  (cytosol)
   Genes: WP_066126331.1

191. Cystathionine L-homocysteine-lyase (deaminating), EC 4.4.1.8
   Cystathionine + H2O → NH3 + Pyruvate + Homocysteine  (cytosol)
   Genes: WP_083513262.1

192. isotetradecanoyl-Diacylglycerol kinase, EC 2.7.1.107
   1,2-Diisotetradecanoyl-sn-glycerol + ATP ⇌ ADP + 1,2-diisotetradecanoyl-sn-glycerol 3-phosphate  (cytosol)
   Genes: WP_066124829.1

193. isotetradecanoyl-phosphatidate cytidylyltransferase, EC 2.7.7.41
   1,2-diisotetradecanoyl-sn-glycerol 3-phosphate + CTP → CDP-1,2-diisotetradecanoylglycerol + PPi + H+  (cytosol)
   Genes: WP_066124730.1

194. isotetradecanoyl-lipoteichoic acid synthesis (n=24), linked, N-acetylglucosamine substituted, EC 2.7.8.-
   Isotetradecanoyllipoteichoic acid (n=24), linked, unsubstituted + 24 UDP-N-acetylglucosamine ⇌ Isotetradecanoyllipoteichoic acid (n=24), linked, N-acetyl-D-glucosamine + 24 UDP  (cytosol)
   Genes: WP_066126331.1

195. polyphosphate kinase, EC 2.7.4.1
   ATP + PPi + H+ ⇌ ADP + Triphosphate  (cytosol)
   Genes: WP_101813245.1

196. adenylate kinase (Inorganic triphosphate)
   Triphosphate + AMP ⇌ ADP + PPi  (cytosol)
   Genes: WP_101813077.1 or WP_257876998.1

197. diacylglycerol kinase (n-C14:0), EC 2.7.1.107
   1,2-Diacyl-sn-glycerol ditetradecanoyl + ATP → ADP + 1,2-ditetradecanoyl-sn-glycerol 3-phosphate  (cytosol)
   Genes: WP_066124829.1

198. CDP-diacylglycerol synthetase (n-C14:0), EC 2.7.7.41
   1,2-ditetradecanoyl-sn-glycerol 3-phosphate + CTP → PPi + H+ + CDP-1,2-ditetradecanoylglycerol  (cytosol)
   Genes: WP_066124730.1

199. diacylglycerol kinase (n-C16:1), EC 2.7.1.107
   1,2-Diacyl-sn-glycerol dihexadec-9-enoyl + ATP → ADP + 1,2-dihexadec-9-enoyl-sn-glycerol 3-phosphate  (cytosol)
   Genes: WP_066124829.1

200. CDP-diacylglycerol synthetase (n-C16:1), EC 2.7.7.41
   1,2-dihexadec-9-enoyl-sn-glycerol 3-phosphate + CTP → CDP-1,2-dihexadec-9-enoylglycerol + PPi + H+  (cytosol)
   Genes: WP_066124730.1

201. rxn04132
   5-Hydroxyisourate + H2O → CO2 + H+ + (R)-Allantoin  (cytosol)

202. rxn04133
   H2O + 5-Hydroxyisourate → CO2 + H+ + Allantoin  (cytosol)

203. RXN-13329
   NH3 + Glyoxalate → Iminoglycine + H2O  (cytosol)

204. O-Succinylbenzoyl-CoA 1,4-dihydroxy-2-naphthoate-lyase, EC 4.1.3.36
   Succinylbenzoyl-CoA → CoA + 1-4-Dihydroxy-2-naphthoate  (cytosol)

205. diaminopimelate dehydrogenase
   NADPH + NH3 + 2 H+ + tetrahydrodipicolinate → NADP + meso-2,6-Diaminopimelate  (cytosol)

206. TECA4S
   H2O + 30 UDP-glucose + 30 UDP-N-acetyl-D-galactosamine → 30 UDP + 30 H+ + 30 UMP + tcam  (cytosol)

207. nitrite Reductase (Ubiquinole-8, periplasm)
   2 H+ + Nitrite + 3 Ubiquinol-8 → 2 H2O + NH3 + 3 Ubiquinone-8  (cytosol)

208. stearoyl-UDP-glucosyltransferase (monoglucosyl)
   UDP-glucose + 1,2-Diacyl-sn-glycerol dioctadecanoyl → Monoglucosyl-1,2 distearoylglycerol + UDP  (cytosol)

209. stearoyl-UDP-glucosyltransferase (diglucosyl)
   UDP-glucose + Monoglucosyl-1,2 distearoylglycerol → UDP + Diglucosyl-1,2 distearoylglycerol  (cytosol)

210. stearoyl-lipoteichoic acid synthesis (n=24), linked, unsubstituted, EC 2.7.8.12
   24 CDPglycerol + Diglucosyl-1,2 distearoylglycerol → 24 CMP + 24 H+ + Stearoyllipoteichoic acid (n=24), linked, unsubstituted  (cytosol)

211. stearoyl-lipoteichoic acid synthesis (n=24), linked, N-acetylglucosamine substituted, EC 2.7.8.-
   Stearoyllipoteichoic acid (n=24), linked, unsubstituted + 24 UDP-N-acetylglucosamine ⇌ Stearoyllipoteichoic acid (n=24), linked, N-acetyl-D-glucosamine + 24 UDP  (cytosol)
   Genes: WP_066126331.1

212. stearoyl-lipoteichoic acid synthesis (n=24), linked, glucose substituted, EC 2.4.1.52
   24 UDP-glucose + Stearoyllipoteichoic acid (n=24), linked, unsubstituted → 24 UDP + Stearoyllipoteichoic acid (n=24), linked, glucose substituted  (cytosol)

213. fumarate reductase, EC 1.3.99.1
   Fumarate + 2-Demethylmenaquinol 8 → Succinate + 2-Demethylmenaquinone 8  (cytosol)

214. Adenosine 3',5'-bisphosphate 3'-phosphohydrolase, EC 3.1.3.7
   H2O + Adenosine 3-5-bisphosphate → Phosphate + AMP  (cytosol)

215. Thiosulfate:ferricytochrome-c oxidoreductase, EC 1.8.2.2
   2 H+ + 2 Cytochrome c2+ + Tetrathionate → 2 Cytochrome c3+ + 2 H2S2O3  (cytosol)

216. O3-acetyl-L-serine:thiosulfate 2-amino-2-carboxyethyltransferase (reducing, L-cysteine-forming), EC 2.5.1.47, 2.5.1.49
   H2S2O3 + O-Acetyl-L-serine + trdrd → Acetate + Sulfite + H+ + L-Cysteine + trdox  (cytosol)
   Genes: WP_066125874.1

217. peptide-methionine:thioredoxin-disulfide S-oxidoreductase, EC 1.8.4.12
   Peptide-L-methionine + H2O + trdox ⇌ Peptide-L-methionine (R)-S-oxide + trdrd  (cytosol)
   Genes: WP_101813314.1 or WP_101812981.1

218. CDP-glycerol:poly(glycerophosphate) glycerophosphotransferase, EC 2.7.8.12
   45 CDPglycerol + N-Acetyl-beta-D-mannosaminyl-1,4-N-acetyl-D- glucosaminyldiphosphoundecaprenol → 45 CMP + 45 H+ + Prenol-45n teichoic acid  (cytosol)

219. Poly(glycerol-phosphate) alpha-glucosyltransferase, EC 2.4.1.52
   Prenol-45n teichoic acid + 45 UDP-glucose → 45 UDP + Prenol-45n teichoic acid-glucose substituted  (cytosol)

220. riboflavin synthase alpha chain
   5-Amino-6--5-phosphoribitylaminouracil + 4--1-D-Ribitylamino-5-aminouracil → Phosphate + 2 6-7-Dimethyl-8--1-D-ribityllumazine  (cytosol)

221. CYSTATHIONASE-RXN
   H2O + (2R)-2-azaniumyl-4-{[(2R)-2-azaniumyl-2-carboxylatoethyl]sulfanyl}butanoate → L-Cysteine + L-Homoserine  (cytosol)

222. uridine phosphorylase
   Phosphate + Deoxyuridine → Uracil + Ribose 1-phosphate  (cytosol)

223. biotin-carboxyl-carrier-protein:carbon-dioxide ligase (ADP-forming), EC 6.3.4.14
   H2CO3 + Holo-[carboxylase] + ATP → Carboxybiotin-carboxyl-carrier protein + ADP + Phosphate + H+  (cytosol)
   Genes: (WP_066123662.1 or WP_066125716.1) and WP_101813173.1 and (WP_101813572.1 or WP_101813858.1)

224. Acetyl-CoA:carbon-dioxide ligase (ADP-forming), EC 6.4.1.2
   Acetyl-CoA + Carboxybiotin-carboxyl-carrier protein → Malonyl-CoA + Holo-[carboxylase]  (cytosol)
   Genes: WP_066125724.1 and WP_101813857.1